Lactobacillus plantarum strain CRL 1506 (Tjmoutinho/Lactobacillus): Anthocyanin biosynthesis
Organism: Lactiplantibacillus plantarum
6 reactions and 1 gene.
The model file names no subsystems; reactions are grouped by the subsystem or pathway that their identifiers have in BiGG, VMH, KEGG or MetaCyc, so a group may be only a fragment of its pathway.

1. hydroxycinnamoyl-CoA:anthocyanidin 3,5-diglucoside 5-O-glucoside-6'''-O-hydroxycinnamoyltransferase (rxn07670_c), EC 2.3.1.153
   4-Coumaroyl-CoA + Pelargonin <=> CoA + Pelargonidin 3-O-beta-D-glucoside 5-O-(6-coumaroyl-beta-D-glucoside)  (cytosol)
   Genes: 1590_._167_._peg_._56

2. hydroxycinnamoyl-CoA:anthocyanidin 3,5-diglucoside 5-O-glucoside-6'''-O-hydroxycinnamoyltransferase (rxn07721_c), EC 2.3.1.153
   Caffeoyl-CoA + Cyanin <=> CoA + Cyanidin 3-glucoside 5-caffeoylglucoside  (cytosol)
   Genes: 1590_._167_._peg_._56

3. hydroxycinnamoyl-CoA:anthocyanidin 3,5-diglucoside 5-O-glucoside-6'''-O-hydroxycinnamoyltransferase (rxn07734_c), EC 2.3.1.153
   Caffeoyl-CoA + Delphin <=> CoA + Delphinidin 3-glucoside 5-caffoyl-glucoside  (cytosol)
   Genes: 1590_._167_._peg_._56

4. hydroxycinnamoyl-CoA:anthocyanidin 3,5-diglucoside 5-O-glucoside-6'''-O-hydroxycinnamoyltransferase (rxn07673_c), EC 2.3.1.153
   4-Coumaroyl-CoA + Delphin <=> CoA + Delphinidin 3-O-beta-D-glucoside 5-O-(6-coumaroyl-beta-D-glucoside)  (cytosol)
   Genes: 1590_._167_._peg_._56

5. hydroxycinnamoyl-CoA:anthocyanidin 3,5-diglucoside 5-O-glucoside-6'''-O-hydroxycinnamoyltransferase (rxn07720_c), EC 2.3.1.153
   Caffeoyl-CoA + Pelargonin <=> CoA + Pelargonidin 3-glucoside 5-caffeoylglucoside  (cytosol)
   Genes: 1590_._167_._peg_._56

6. hydroxycinnamoyl-CoA:anthocyanidin 3,5-diglucoside 5-O-glucoside-6'''-O-hydroxycinnamoyltransferase (rxn07672_c), EC 2.3.1.153
   4-Coumaroyl-CoA + Cyanin <=> CoA + Cyanidin 3-O-beta-D-glucoside 5-O-(6-coumaroyl-beta-D-glucoside)  (cytosol)
   Genes: 1590_._167_._peg_._56